One subsystem of filtered-Reactions.tbl (DriesClose/Validation-PaRMMoSaHN), a genome-scale metabolic model of an organism or community that the file does not name: 3 reactions and 4 genes.

1. Acetyl-CoA carbon-dioxide ligase, EC 2.1.3.15
   Acetyl-CoA + carboxybiotin → Malonyl-CoA + BIOT  (cytosol)
   Genes: MAHDIM_04645 and MAHDIM_04650

2. biotin-carboxyl-carrier-protein:carbon-dioxide ligase (ADP-forming), EC 6.3.4.14
   ATP + H2CO3 + Holo-[carboxylase] → Phosphate + H+ + ADP + Carboxybiotin-carboxyl-carrier protein  (cytosol)
   Genes: MAHDIM_03765 or MAHDIM_04640

3. Acetyl-CoA:carbon-dioxide ligase (ADP-forming), EC 2.1.3.15
   Acetyl-CoA + Carboxybiotin-carboxyl-carrier protein → Malonyl-CoA + Holo-[carboxylase]  (cytosol)
   Genes: MAHDIM_04645 and MAHDIM_04650

Genes: MAHDIM_04645, MAHDIM_04650, MAHDIM_03765, MAHDIM_04640

Subsystem: biotin-carboxyl carrier protein assembly